Phenylalanine, tyrosine and tryptophan biosynthesis in an organism or community that the file does not name
Subsystem of unknown_taxon_SEED_model (freiburgermsu/CommScores), a genome-scale metabolic model of an organism or community that the file does not name. It holds 23 reactions and 53 genes.
The model file names no subsystems; reactions are grouped by the subsystem or pathway that their identifiers have in BiGG, VMH, KEGG or MetaCyc, so a group may be only a fragment of its pathway.

1. ATP:shikimate 3-phosphotransferase, EC 2.7.1.71
   ATP + Shikimate -> ADP + H+ + 3-phosphoshikimate  (cytosol)
   Genes: PK_S18_assembly.RAST.CDS.80 or PK_S18_assembly.RAST.CDS.80_mRNA

2. Phosphoenolpyruvate 3 phosphoshikimate 5 O 1 carboxyvinyl transferase, EC 2.5.1.19
   Phosphoenolpyruvate + 3-phosphoshikimate <-> Phosphate + 5-O--1-Carboxyvinyl-3-phosphoshikimate  (cytosol)
   Genes: PK_S18_assembly.RAST.CDS.3442 or (PK_S18_assembly.RAST.CDS.3442 or PK_S18_assembly.RAST.CDS.6122 or PK_S18_assembly.RAST.CDS.6122_mRNA)

3. 5 O 1 Carboxyvinyl 3 phosphoshikimate phosphate lyase chorismate forming, EC 4.2.3.5
   5-O--1-Carboxyvinyl-3-phosphoshikimate -> Phosphate + Chorismate  (cytosol)
   Genes: PK_S18_assembly.RAST.CDS.5801 or PK_S18_assembly.RAST.CDS.5801_mRNA

4. Chorismate pyruvate-lyase (amino-accepting), EC 4.1.3.27
   L-Glutamine + Chorismate -> Pyruvate + L-Glutamate + H+ + Anthranilate  (cytosol)
   Genes: (PK_S18_assembly.RAST.CDS.2413 or PK_S18_assembly.RAST.CDS.2413_mRNA or PK_S18_assembly.RAST.CDS.964) and (PK_S18_assembly.RAST.CDS.2414 or PK_S18_assembly.RAST.CDS.2414_mRNA or PK_S18_assembly.RAST.CDS.961 or PK_S18_assembly.RAST.CDS.961_mRNA)

5. N 5 Phospho D ribosylanthranilate pyrophosphate phosphoribosyl transferase, EC 2.4.2.18
   Anthranilate + PRPP -> PPi + H+ + N-5-phosphoribosyl-anthranilate  (cytosol)
   Genes: PK_S18_assembly.RAST.CDS.965 or PK_S18_assembly.RAST.CDS.965_mRNA

6. N-(5-Phospho-beta-D-ribosyl)anthranilate ketol-isomerase, EC 5.3.1.24
   N-5-phosphoribosyl-anthranilate <-> 1-(2-carboxyphenylamino)-1-deoxyribulose 5-phosphate  (cytosol)
   Genes: PK_S18_assembly.RAST.CDS.6113 or PK_S18_assembly.RAST.CDS.6113_mRNA

7. 1 2 Carboxyphenylamino 1 deoxy D ribulose 5 phosphate carboxy lyasecyclizing, EC 4.1.1.48
   H+ + 1-(2-carboxyphenylamino)-1-deoxyribulose 5-phosphate -> H2O + CO2 + Indoleglycerol phosphate  (cytosol)
   Genes: PK_S18_assembly.RAST.CDS.966 or PK_S18_assembly.RAST.CDS.966_mRNA

8. 1S 2R 1 C indol 3 ylglycerol 3 phosphate D glyceraldehyde 3 phosphate lyase, EC 4.1.2.8, 4.2.1.20
   Indoleglycerol phosphate <-> Glyceraldehyde3-phosphate + indol  (cytosol)
   Genes: (PK_S18_assembly.RAST.CDS.1814 or PK_S18_assembly.RAST.CDS.1814_mRNA) and (PK_S18_assembly.RAST.CDS.1815 or PK_S18_assembly.RAST.CDS.1815_mRNA)

9. L serine hydro lyase adding indole L tryptophan forming, EC 4.2.1.122, 4.2.1.20
   L-Serine + indol -> H2O + L-Tryptophan  (cytosol)
   Genes: (PK_S18_assembly.RAST.CDS.1814 or PK_S18_assembly.RAST.CDS.1814_mRNA) and (PK_S18_assembly.RAST.CDS.1815 or PK_S18_assembly.RAST.CDS.1815_mRNA)

10. Chorismate pyruvatemutase, EC 5.4.99.5
   Chorismate -> Prephenate  (cytosol)
   Genes: (PK_S18_assembly.RAST.CDS.2354 or PK_S18_assembly.RAST.CDS.3440) or (PK_S18_assembly.RAST.CDS.1306 or PK_S18_assembly.RAST.CDS.1306_mRNA) or (PK_S18_assembly.RAST.CDS.1305 or PK_S18_assembly.RAST.CDS.1305_mRNA or PK_S18_assembly.RAST.CDS.3440)

11. Prephenate:NAD+ oxidoreductase(decarboxylating), EC 1.3.1.12
   NAD + Prephenate -> NADH + CO2 + p-hydroxyphenylpyruvate  (cytosol)
   Genes: PK_S18_assembly.RAST.CDS.3442 or (PK_S18_assembly.RAST.CDS.3442 or PK_S18_assembly.RAST.CDS.6122 or PK_S18_assembly.RAST.CDS.6122_mRNA)

12. Prephenate:NADP+ oxidoreductase(decarboxylating), EC 1.3.1.13
   NADP + Prephenate -> NADPH + CO2 + p-hydroxyphenylpyruvate  (cytosol)
   Genes: PK_S18_assembly.RAST.CDS.3442

13. prephenate hydro lyase decarboxylating phenylpyruvate forming, EC 4.2.1.51, 4.2.1.91
   H+ + Prephenate -> H2O + CO2 + Phenylpyruvate  (cytosol)
   Genes: (PK_S18_assembly.RAST.CDS.2354 or PK_S18_assembly.RAST.CDS.3440) or (PK_S18_assembly.RAST.CDS.1305 or PK_S18_assembly.RAST.CDS.1305_mRNA or PK_S18_assembly.RAST.CDS.3440)

14. L arogenate 2 oxoglutarate aminotransferase, EC 2.6.1.57, 2.6.1.78
   Oxaloacetate + Pretyrosine <-> L-Aspartate + Prephenate  (cytosol)
   Genes: PK_S18_assembly.RAST.CDS.5386 or (PK_S18_assembly.RAST.CDS.3441 or PK_S18_assembly.RAST.CDS.3441_mRNA)

15. chorismate pyruvate lyase amino accepting anthranilate forming, EC 4.1.3.27
   NH3 + Chorismate -> H2O + Pyruvate + H+ + Anthranilate  (cytosol)
   Genes: (PK_S18_assembly.RAST.CDS.2413 or PK_S18_assembly.RAST.CDS.2413_mRNA or PK_S18_assembly.RAST.CDS.964) and (PK_S18_assembly.RAST.CDS.2414 or PK_S18_assembly.RAST.CDS.2414_mRNA or PK_S18_assembly.RAST.CDS.961 or PK_S18_assembly.RAST.CDS.961_mRNA)

16. Shikimate pyrroloquinoline quinone 3 oxidoreductase, EC 1.1.5.8, 1.1.99.25
   Pyrroloquinoline-quinone + Shikimate <-> PQQH2 + 3-Dehydroshikimate  (cytosol)
   Genes: PK_S18_assembly.RAST.CDS.4294 or PK_S18_assembly.RAST.CDS.4294_mRNA

17. Shikimate NADP plus 3 oxidoreductase, EC 1.1.1.25, 1.1.1.282
   NADP + Shikimate <-> NADPH + H+ + 3-Dehydroshikimate  (cytosol)
   Genes: (PK_S18_assembly.RAST.CDS.1822 or PK_S18_assembly.RAST.CDS.1822_mRNA) or (PK_S18_assembly.RAST.CDS.1099 or PK_S18_assembly.RAST.CDS.1099_mRNA) or (PK_S18_assembly.RAST.CDS.4236 or PK_S18_assembly.RAST.CDS.4236_mRNA)

18. L arogenate hydro lyase decarboxylating L phenylalanine forming, EC 4.2.1.51, 4.2.1.91
   H+ + Pretyrosine -> H2O + CO2 + L-Phenylalanine  (cytosol)
   Genes: PK_S18_assembly.RAST.CDS.2354

19. Phosphoenolpyruvate D erythrose 4 phosphate C 1 carboxyvinyltransferase phosphate hydrolysing 2 carboxy 2 oxoethyl forming, EC 2.5.1.54, 4.1.2.15
   H2O + Phosphoenolpyruvate + D-Erythrose4-phosphate -> Phosphate + DAHP  (cytosol)
   Genes: (PK_S18_assembly.RAST.CDS.3503 or PK_S18_assembly.RAST.CDS.3503_mRNA) and (PK_S18_assembly.RAST.CDS.1588 or PK_S18_assembly.RAST.CDS.1588_mRNA or PK_S18_assembly.RAST.CDS.4411 or PK_S18_assembly.RAST.CDS.4411_mRNA)

20. 2 Dehydro 3 deoxy D arabino heptonate 7 phosphate phosphate lyase cyclyzing, EC 4.2.3.4
   DAHP -> Phosphate + 5-Dehydroquinate  (cytosol)
   Genes: PK_S18_assembly.RAST.CDS.81 or PK_S18_assembly.RAST.CDS.81_mRNA

21. 3-Dehydroquinate hydro-lyase, EC 4.2.1.10
   5-Dehydroquinate -> H2O + 3-Dehydroshikimate  (cytosol)
   Genes: PK_S18_assembly.RAST.CDS.1248 or PK_S18_assembly.RAST.CDS.1248_mRNA or PK_S18_assembly.RAST.CDS.312 or PK_S18_assembly.RAST.CDS.312_mRNA

22. Quinate pyrroloquinoline quinone 3 oxidoreductase, EC 1.1.5.8, 1.1.99.25
   Pyrroloquinoline-quinone + Quinate -> 5-Dehydroquinate + PQQH2  (cytosol)
   Genes: PK_S18_assembly.RAST.CDS.4294 or PK_S18_assembly.RAST.CDS.4294_mRNA

23. L-arogenate:NAD+ oxidoreductase, EC 1.3.1.43, 1.3.1.79
   NAD + Pretyrosine -> NADH + CO2 + L-Tyrosine  (cytosol)
   Genes: PK_S18_assembly.RAST.CDS.3442

Genes: PK_S18_assembly.RAST.CDS.1814, PK_S18_assembly.RAST.CDS.1814_mRNA, PK_S18_assembly.RAST.CDS.1815, PK_S18_assembly.RAST.CDS.1815_mRNA, PK_S18_assembly.RAST.CDS.80, PK_S18_assembly.RAST.CDS.80_mRNA, PK_S18_assembly.RAST.CDS.3442, PK_S18_assembly.RAST.CDS.6122, PK_S18_assembly.RAST.CDS.6122_mRNA, PK_S18_assembly.RAST.CDS.81, PK_S18_assembly.RAST.CDS.81_mRNA, PK_S18_assembly.RAST.CDS.2413, PK_S18_assembly.RAST.CDS.2413_mRNA, PK_S18_assembly.RAST.CDS.964, PK_S18_assembly.RAST.CDS.2414, PK_S18_assembly.RAST.CDS.2414_mRNA, PK_S18_assembly.RAST.CDS.961, PK_S18_assembly.RAST.CDS.961_mRNA, PK_S18_assembly.RAST.CDS.4294, PK_S18_assembly.RAST.CDS.4294_mRNA, PK_S18_assembly.RAST.CDS.2354, PK_S18_assembly.RAST.CDS.3440, PK_S18_assembly.RAST.CDS.1306, PK_S18_assembly.RAST.CDS.1306_mRNA, PK_S18_assembly.RAST.CDS.1305, PK_S18_assembly.RAST.CDS.1305_mRNA, PK_S18_assembly.RAST.CDS.1822, PK_S18_assembly.RAST.CDS.1822_mRNA, PK_S18_assembly.RAST.CDS.1099, PK_S18_assembly.RAST.CDS.1099_mRNA, PK_S18_assembly.RAST.CDS.4236, PK_S18_assembly.RAST.CDS.4236_mRNA, PK_S18_assembly.RAST.CDS.5801, PK_S18_assembly.RAST.CDS.5801_mRNA, PK_S18_assembly.RAST.CDS.5386, PK_S18_assembly.RAST.CDS.3441, PK_S18_assembly.RAST.CDS.3441_mRNA, PK_S18_assembly.RAST.CDS.6113, PK_S18_assembly.RAST.CDS.6113_mRNA, PK_S18_assembly.RAST.CDS.965, PK_S18_assembly.RAST.CDS.965_mRNA, PK_S18_assembly.RAST.CDS.1248, PK_S18_assembly.RAST.CDS.1248_mRNA, PK_S18_assembly.RAST.CDS.312, PK_S18_assembly.RAST.CDS.312_mRNA, PK_S18_assembly.RAST.CDS.3503, PK_S18_assembly.RAST.CDS.3503_mRNA, PK_S18_assembly.RAST.CDS.1588, PK_S18_assembly.RAST.CDS.1588_mRNA, PK_S18_assembly.RAST.CDS.4411, PK_S18_assembly.RAST.CDS.4411_mRNA, PK_S18_assembly.RAST.CDS.966, PK_S18_assembly.RAST.CDS.966_mRNA